AGORA2 Campylobacter jejuni subsp jejuni 1336: Inositol phosphate metabolism
Organism: Campylobacter jejuni subsp jejuni 1336
5 reactions and 5 genes.

- H2O + 1-phosphatidyl-1D-myo-inositol 3,4-bisphosphate(5-) => 1-phosphatidyl-1D-myo-inositol 3-phosphate(3-) + phosphate in the cytosol. 1-Phosphatidyl-1D-Myo-Inositol-3, 4-Bisphosphate 4-Phosphohydrolase (EC 3.1.3.66), encoded by C1336_RS08225.
- ATP + 1D-myo-inositol 1,4,5-trisphosphate(6-) => ADP + H+ + 1D-myo-inositol 1,3,4,5-tetrakisphosphate(8-) in the cytosol. Inositol-1, 4, 5-Trisphosphate 3-Kinase, encoded by C1336_RS04445 or WP_002861451.1.
- H2O + 1D-myo-Inositol 3,4-bisphosphate => 1D-myo-inositol 3-phosphate(2-) + phosphate in the cytosol. Inositol-3, 4-Bisphosphate 4-Phosphatase (EC 3.1.3.66), encoded by C1336_RS08225.
- H2O + myo-inositol hexakisphosphate(12-) <=> myo-inositol 1,3,4,5,6-pentakisphosphate(10-) + phosphate in the cytosol. myo-Inositol-hexakisphosphate 6-phosphohydrolase, encoded by C1336_RS06795.
- ATP + 1-phosphatidyl-1D-myo-inositol 4-phosphate(3-) <=> ADP + H+ + phosphatidylinositol 4,5-bisphosphate in the cytosol. ATP:1-phosphatidyl-1D-myo-inositol-4-phosphate 5-phosphotransferase, encoded by WP_032603282.1.